Cardiolipin Biosynthesis CL(16:0/18:1(9Z)/20:4(5Z,8Z,11Z,14Z)/20:3(11Z,14Z,17Z)) (SMP0206288)

Organism: Homo sapiens
Category: Metabolite Pathway / Metabolic

Reactions among these elements
1. Dihydroxyacetone phosphate + NADH => Glycerol 3-phosphate + NAD; catalyst: Glycerol-3-phosphate dehydrogenase [NAD(+)], cytoplasmic (GPD1)
2. LysoPA(16:0/0:0) + Oleoyl-CoA => PA(16:0/18:1(9Z)) + Coenzyme A; catalyst: 1-Acyl-sn-glycerol-3-phosphate acyltransferase epsilon (AGPAT5)
3. Cytidine triphosphate + PA(16:0/18:1(9Z)) => Pyrophosphate + CDP-DG(16:0/18:1(9Z)); catalyst: Phosphatidate cytidylyltransferase 2 (CDS2)
4. CDP-DG(16:0/18:1(9Z)) + Glycerol 3-phosphate => PGP(16:0/18:1(9Z)) + Cytidine monophosphate; catalyst: CDP-diacylglycerol--glycerol-3-phosphate 3-phosphatidyltransferase, mitochondrial (PGS1)

Proteins
Glycerol-3-phosphate dehydrogenase [NAD(+)], cytoplasmic (GPD1, P21695); 1-Acyl-sn-glycerol-3-phosphate acyltransferase epsilon (AGPAT5, Q9NUQ2); Phosphatidate cytidylyltransferase 2 (CDS2, O95674); CDP-diacylglycerol--glycerol-3-phosphate 3-phosphatidyltransferase, mitochondrial (PGS1, Q32NB8); Phosphatidylglycerophosphatase and protein-tyrosine phosphatase 1 (PTPMT1, Q8WUK0); Cardiolipin synthase (CRLS1, Q9UJA2); Glycerol-3-phosphate acyltransferase

Genes in the diagram
GPAM

Metabolites
CDP-DG(16:0/18:1(9Z)); Coenzyme A; Cytidine monophosphate; Cytidine triphosphate; Dihydroxyacetone phosphate; Glycerol 3-phosphate; Hydrogen Ion; LysoPA(16:0/0:0); NAD; NADH; Oleoyl-CoA; PA(16:0/18:1(9Z)); PG(16:0/16:0); PGP(16:0/18:1(9Z)); Phosphate; Pyrophosphate; Water

Description
Cardiolipin (CL) is an important component of the inner mitochondrial membrane where it constitutes about 20% of the total lipid composition. It is essential for the optimal function of numerous enzymes that are involved in mitochondrial energy metabolism (Wikipedia). Cardiolipin biosynthesis occurs mainly in the mitochondria, but there also exists an alternative synthesis route for CDP-diacylglycerol that takes place in the endoplasmic reticulum. This second route may supplement this pathway. All membrane-localized enzymes are coloured dark green in the image. First, dihydroxyacetone phosphate (or glycerone phosphate) from glycolysis is used by the cytosolic enzyme glycerol-3-phosphate dehydrogenase [NAD(+)] to synthesize sn-glycerol 3-phosphate. Second, the mitochondrial outer membrane enzyme glycerol-3-phosphate acyltransferase esterifies an acyl-group to the sn-1 position of sn-glycerol 3-phosphate to form 1-acyl-sn-glycerol 3-phosphate (lysophosphatidic acid or LPA). Third, the enzyme 1-acyl-sn-glycerol-3-phosphate acyltransferase converts LPA into phosphatidic acid (PA or 1,2-diacyl-sn-glycerol 3-phosphate) by esterifying an acyl-group to the sn-2 position of the glycerol backbone. PA is then transferred to the inner mitochondrial membrane to continue cardiolipin synthesis. Fourth, magnesium-dependent phosphatidate cytidylyltransferase catalyzes the conversion of PA into CDP-diacylglycerol. Fifth, CDP-diacylglycerol--glycerol-3-phosphate 3-phosphatidyltransferase synthesizes phosphatidylglycerophosphate (PGP). Sixth, phosphatidylglycerophosphatase and protein-tyrosine phosphatase dephosphorylates PGP to form phosphatidylglycerol (PG). Last, cardiolipin synthase catalyzes the synthesis of cardiolipin by transferring a phosphatidyl group from a second CDP-diacylglycerol to PG. It requires a divalent metal cation cofactor.

References
PMID 16678169, PMID 21173190, PMID 22409430, PMID 16460752, PMID 24549054, PMID 7772607, PMID 14702039, PMID 17974005